AGORA2 Bacillus atrophaeus 1013 1: Transport, extracellular (part 1 of 2)
Organism: Bacillus atrophaeus 1013 1
195 reactions and 204 genes.

1. 5-aminosalicylic acid permease
   5-Aminosalicylic Acid (Mesalamine) [extracellular space] <-> 5-Aminosalicylic Acid (Mesalamine) [cytosol]

2. Transport of 4-Aminobutyrate  via Proton Symport, Reversible
   4-Aminobutanoate [extracellular space] + H+ [extracellular space] <-> 4-Aminobutanoate [cytosol] + H+ [cytosol]
   Genes: BATR131_RS19005

3. N-Acetyl-5-Aminosalicylic Acid permease
   N-Acetyl-5-Aminosalicylic Acid [cytosol] <-> N-Acetyl-5-Aminosalicylic Acid [extracellular space]

4. N-Acetyl-D-glucosamine transport via PEP:Pyr PTS, EC 2.7.1.69
   N-acetyl-D-glucosamine [extracellular space] + Phosphoenolpyruvate [cytosol] -> N-acetyl-D-glucosamine 6-phosphate(2-) [cytosol] + Pyruvate [cytosol]
   Genes: BATR131_RS04830 and BATR131_RS14890 and BATR131_RS14890 and unknown gene

5. N-Acetylisoniazid permease
   N-Acetylisoniazid [cytosol] <-> N-Acetylisoniazid [extracellular space]

6. R acetoin diffusion
   (R)-Acetoin [extracellular space] <-> (R)-Acetoin [cytosol]

7. acetate transporter
   Acetate [extracellular space] <-> Acetate [cytosol]

8. Adenosylcobalamin transport via ABC system
   Adenosylcobalamin [extracellular space] + ATP [cytosol] + H2O [cytosol] -> Adenosylcobalamin [cytosol] + ADP [cytosol] + H+ [cytosol] + phosphate [cytosol]
   Genes: 723888.3.1668_54.peg or 723888.3.1669_56.peg or 723888.3.1670_55.peg or 723888.3.620_55.peg

9. 2-oxoglutarate reversible transport via symport
   2-Oxoglutarate [extracellular space] + H+ [extracellular space] <-> 2-Oxoglutarate [cytosol] + H+ [cytosol]
   Genes: BATR131_RS19655 or (BATR131_RS14790 or BATR131_RS17485)

10. L-alanyl-L-aspartate transport via ABC system
   L-alanyl-L-aspartate [extracellular space] + ATP [cytosol] + H2O [cytosol] -> ADP [cytosol] + L-alanyl-L-aspartate [cytosol] + H+ [cytosol] + phosphate [cytosol]
   Genes: (BATR131_RS03520 or BATR131_RS03570 or BATR131_RS04335) or (BATR131_RS04305 or BATR131_RS03560 or BATR131_RS03535) or (BATR131_RS03565 or BATR131_RS04310) or (BATR131_RS03550 or BATR131_RS03525 or BATR131_RS04315)

11. L-alanyl-L-glutamine transport via ABC system
   L-alanyl-L-glutamine [extracellular space] + ATP [cytosol] + H2O [cytosol] -> ADP [cytosol] + L-alanyl-L-glutamine [cytosol] + H+ [cytosol] + phosphate [cytosol]
   Genes: (BATR131_RS04335 or BATR131_RS03520 or BATR131_RS03570) or (BATR131_RS04305 or BATR131_RS03560 or BATR131_RS03535) or (BATR131_RS04310 or BATR131_RS03565) or (BATR131_RS03550 or BATR131_RS04315 or BATR131_RS03525)

12. L-alanyl-L-glutamate transport via ABC system
   L-alanyl-L-glutamate [extracellular space] + ATP [cytosol] + H2O [cytosol] -> ADP [cytosol] + L-alanyl-L-glutamate [cytosol] + H+ [cytosol] + phosphate [cytosol]
   Genes: (BATR131_RS03520 or BATR131_RS03570 or BATR131_RS04335) or (BATR131_RS03560 or BATR131_RS04305 or BATR131_RS03535) or (BATR131_RS04310 or BATR131_RS03565) or (BATR131_RS03525 or BATR131_RS04315 or BATR131_RS03550)

13. L-alanylglycine transport via ABC system
   L-alanylglycine [extracellular space] + ATP [cytosol] + H2O [cytosol] -> ADP [cytosol] + L-alanylglycine [cytosol] + H+ [cytosol] + phosphate [cytosol]
   Genes: (BATR131_RS04335 or BATR131_RS03570 or BATR131_RS03520) or (BATR131_RS03560 or BATR131_RS04305 or BATR131_RS03535) or (BATR131_RS03565 or BATR131_RS04310) or (BATR131_RS03550 or BATR131_RS03525 or BATR131_RS04315)

14. L-alanyl-L-histidine transport via ABC system
   L-alanyl-L-histidine [extracellular space] + ATP [cytosol] + H2O [cytosol] -> ADP [cytosol] + L-alanyl-L-histidine [cytosol] + H+ [cytosol] + phosphate [cytosol]
   Genes: (BATR131_RS03520 or BATR131_RS03570 or BATR131_RS04335) or (BATR131_RS04305 or BATR131_RS03560 or BATR131_RS03535) or (BATR131_RS03565 or BATR131_RS04310) or (BATR131_RS04315 or BATR131_RS03525 or BATR131_RS03550)

15. L-alanyl-L-leucine transport via ABC system
   L-alanyl-L-leucine [extracellular space] + ATP [cytosol] + H2O [cytosol] -> ADP [cytosol] + L-alanyl-L-leucine [cytosol] + H+ [cytosol] + phosphate [cytosol]
   Genes: (BATR131_RS03570 or BATR131_RS03520 or BATR131_RS04335) or (BATR131_RS03535 or BATR131_RS03560 or BATR131_RS04305) or (BATR131_RS03565 or BATR131_RS04310) or (BATR131_RS03550 or BATR131_RS03525 or BATR131_RS04315)

16. Transport of Alanine via Pat4
   L-alanine [extracellular space] <-> L-alanine [cytosol]
   Genes: 723888.3.2411.peg or 723888.3.3536.peg

17. L-alanyl-L-threonine transport via ABC system
   L-alanyl-L-threonine [extracellular space] + ATP [cytosol] + H2O [cytosol] -> ADP [cytosol] + L-alanyl-L-threonine [cytosol] + H+ [cytosol] + phosphate [cytosol]
   Genes: (BATR131_RS03520 or BATR131_RS03570 or BATR131_RS04335) or (BATR131_RS03535 or BATR131_RS03560 or BATR131_RS04305) or (BATR131_RS03565 or BATR131_RS04310) or (BATR131_RS03550 or BATR131_RS03525 or BATR131_RS04315)

18. Allatoin transport in via proton symport
   Allantoin [extracellular space] + H+ [extracellular space] <-> Allantoin [cytosol] + H+ [cytosol]
   Genes: BATR131_RS13295 or WP_003326604.1

19. arbutin transport via PEP:Pyr PTS
   Arbutin [extracellular space] + Phosphoenolpyruvate [cytosol] -> Arbutin 6-phosphate [cytosol] + Pyruvate [cytosol]
   Genes: unknown gene and BATR131_RS04830 and BATR131_RS11855 and BATR131_RS11855 and BATR131_RS11855

20. L-arabinose transport via ABC system, EC 3.6.3.17
   L-arabinose [extracellular space] + ATP [cytosol] + H2O [cytosol] -> ADP [cytosol] + L-arabinose [cytosol] + H+ [cytosol] + phosphate [cytosol]
   Genes: (BATR131_RS12130 or BATR131_RS07580) or (BATR131_RS18485 and unknown gene and BATR131_RS18490)

21. L-arabinose transport via proton symport
   L-arabinose [extracellular space] + H+ [extracellular space] <-> L-arabinose [cytosol] + H+ [cytosol]
   Genes: BATR131_RS16750

22. L arginine transport in via proton symport
   L-arginine [extracellular space] + H+ [extracellular space] -> L-arginine [cytosol] + H+ [cytosol]
   Genes: BATR131_RS00345 or BATR131_RS11335

23. Y+Lat2 Utilized Transport
   L-arginine [extracellular space] + Ornithine [cytosol] <-> L-arginine [cytosol] + Ornithine [extracellular space]
   Genes: 723888.3.1688.peg

24. arsenobetaine transport in via ABC system
   Arsenobetaine [extracellular space] + ATP [cytosol] + H2O [cytosol] -> ADP [cytosol] + Arsenobetaine [cytosol] + H+ [cytosol] + phosphate [cytosol]
   Genes: BATR131_RS02060 and BATR131_RS02055 and unknown gene

25. arsenobetaine transport in via proton symport
   Arsenobetaine [extracellular space] + H+ [extracellular space] <-> Arsenobetaine [cytosol] + H+ [cytosol]
   Genes: BATR131_RS01330

26. arsenite transport via diffusion
   arsenite [extracellular space] <-> arsenite [cytosol]
   Genes: BATR131_RS14450

27. Arsenate transport via permease
   arsenate [extracellular space] <-> arsenate [cytosol]
   Genes: BATR131_RS14450

28. Aspartate transport via proton symport (2 H) irreversible
   L-aspartate [extracellular space] + 2 H+ [extracellular space] -> L-aspartate [cytosol] + 2 H+ [cytosol]
   Genes: BATR131_RS14020

29. L-aspartate reversible transport via proton symport
   L-aspartate [extracellular space] + H+ [extracellular space] <-> L-aspartate [cytosol] + H+ [cytosol]
   Genes: (unknown gene and BATR131_RS02370) or BATR131_RS02975

30. Transport of (R)-3-hydroxybutanoate [extraorganism-cytosol](passive)
   (R)-3-hydroxybutyrate [extracellular space] <-> (R)-3-hydroxybutyrate [cytosol]
   Genes: BATR131_RS11990

31. Biotin transport via ABC system
   ATP [cytosol] + Biotin [extracellular space] + H2O [cytosol] -> ADP [cytosol] + Biotin [cytosol] + H+ [cytosol] + phosphate [cytosol]
   Genes: 723888.3.1533_16.peg

32. butanesulfonate transport via ABC system
   ATP [cytosol] + butanesulfonate [extracellular space] + H2O [cytosol] -> ADP [cytosol] + butanesulfonate [cytosol] + H+ [cytosol] + phosphate [cytosol]
   Genes: BATR131_RS00675 and BATR131_RS00680 and BATR131_RS00685

33. Benzamide transport via proton symport
   Benzamide [extracellular space] + H+ [extracellular space] <-> Benzamide [cytosol] + H+ [cytosol]

34. beta-glucuronidase reaction product export Benzoate
   benzoate [cytosol] -> benzoate [extracellular space]

35. Calcium transport via proton antiport, irreversible
   calcium(2+) [extracellular space] + H+ [cytosol] -> calcium(2+) [cytosol] + H+ [extracellular space]
   Genes: BATR131_RS14990 or WP_004430481.1

36. Cob(1)alamin transport via ABC system, EC 3.6.3.33
   ATP [cytosol] + Cob(I)alamin [extracellular space] + H2O [cytosol] -> ADP [cytosol] + Cob(I)alamin [cytosol] + H+ [cytosol] + phosphate [cytosol]
   Genes: BATR131_RS07855 and BATR131_RS07865 and BATR131_RS07860 and unknown gene

37. Cob(II)alamin transport via ABC system
   ATP [cytosol] + Cob(II)alamin [extracellular space] + H2O [cytosol] -> ADP [cytosol] + Cob(II)alamin [cytosol] + H+ [cytosol] + phosphate [cytosol]
   Genes: BATR131_RS07865 and BATR131_RS07855 and BATR131_RS07860

38. cadmium transport out via ABC system, EC 3.6.3.3, 3.6.3.46
   ATP [cytosol] + Cadmium [cytosol] + H2O [cytosol] -> ADP [cytosol] + Cadmium [extracellular space] + H+ [cytosol] + phosphate [cytosol]
   Genes: BATR131_RS04795 or BATR131_RS15400 or BATR131_RS15395

39. cellobiose transport via PEPPyr PTS
   cellobiose [extracellular space] + Phosphoenolpyruvate [cytosol] -> 6-Phospho-beta-D-glucosyl-(1,4)-D-glucose [cytosol] + Pyruvate [cytosol]
   Genes: ((BATR131_RS12240 or BATR131_RS14740 or WP_003325266.1 or BATR131_RS12345 or WP_013390690.1 or licC [WP_003326350.1]) and (BATR131_RS14735 or BATR131_RS12245)) or (BATR131_RS14730 or BATR131_RS12235)

40. L-cysteinylglycine transport via ABC system
   ATP [cytosol] + L-cysteinylglycine [extracellular space] + H2O [cytosol] -> ADP [cytosol] + L-cysteinylglycine [cytosol] + H+ [cytosol] + phosphate [cytosol]
   Genes: (BATR131_RS04335 or BATR131_RS03570 or BATR131_RS03520) or (BATR131_RS03560 or BATR131_RS04305 or BATR131_RS03535) or (BATR131_RS04310 or BATR131_RS03565) or (BATR131_RS03550 or BATR131_RS04315 or BATR131_RS03525)

41. choline transport via ABC system
   ATP [cytosol] + Choline [extracellular space] + H2O [cytosol] -> ADP [cytosol] + Choline [cytosol] + H+ [cytosol] + phosphate [cytosol]
   Genes: (BATR131_RS16875 or BATR131_RS15505) and (BATR131_RS16860 or BATR131_RS15520) and (BATR131_RS16870 or BATR131_RS15510) and (BATR131_RS16865 or BATR131_RS15515)

42. Choline ABC transport
   ATP [cytosol] + Choline sulfate [extracellular space] + H2O [cytosol] -> ADP [cytosol] + Choline sulfate [cytosol] + H+ [cytosol] + phosphate [cytosol]
   Genes: (BATR131_RS16870 or BATR131_RS15510) and (BATR131_RS16875 or BATR131_RS15505) and (BATR131_RS15520 or BATR131_RS16860) and (BATR131_RS15515 or BATR131_RS16865)

43. citrate transport in via proton symport
   Citrate [extracellular space] + H+ [extracellular space] -> Citrate [cytosol] + H+ [cytosol]
   Genes: WP_003326279.1 or WP_003328619.1

44. CO2 Transporter via Diffusion
   CO2 [extracellular space] <-> CO2 [cytosol]

45. cobalt transport in/out via permease (no H+)
   Co2+ [cytosol] <-> Co2+ [extracellular space]
   Genes: WP_004430503.1 or BATR131_RS09020 or BATR131_RS15030

46. L-carnitine transport via ABC system
   ATP [cytosol] + L-Carnitine [extracellular space] + H2O [cytosol] -> ADP [cytosol] + L-Carnitine [cytosol] + H+ [cytosol] + phosphate [cytosol]
   Genes: (BATR131_RS15515 or BATR131_RS16865) and (BATR131_RS16870 or BATR131_RS15510) and (BATR131_RS15505 or BATR131_RS16875) and (BATR131_RS15520 or BATR131_RS16860)

47. chromate transport out via proton antiport
   chromate [cytosol] + H+ [extracellular space] <-> chromate [extracellular space] + H+ [cytosol]
   Genes: BATR131_RS13460 or BATR131_RS13455

48. cytosine transport in via proton symport
   cytosine [extracellular space] + H+ [extracellular space] -> cytosine [cytosol] + H+ [cytosol]
   Genes: unknown gene and (WP_003326333.1 or BATR131_RS12175)

49. Crotono-betaine ABC transport
   ATP [cytosol] + crotonobetaine [extracellular space] + H2O [cytosol] -> ADP [cytosol] + crotonobetaine [cytosol] + H+ [cytosol] + phosphate [cytosol]
   Genes: unknown gene and BATR131_RS02060 and BATR131_RS02055

50. D-Alanine Transport via Proton Symport
   D-alanine [extracellular space] + H+ [extracellular space] <-> D-alanine [cytosol] + H+ [cytosol]
   Genes: (BATR131_RS11485 or BATR131_RS16725) or ((BATR131_RS11485 or BATR131_RS16725) and unknown gene)

51. 2-dehydro-3-deoxy-D-gluconate transport via proton symport, reversible
   2-Dehydro-3-deoxy-D-gluconate [extracellular space] + H+ [extracellular space] <-> 2-Dehydro-3-deoxy-D-gluconate [cytosol] + H+ [cytosol]
   Genes: BATR131_RS10745

52. Dextrin uptake via ABC transporter
   ATP [cytosol] + Dextrin [extracellular space] + H2O [cytosol] -> ADP [cytosol] + Dextrin [cytosol] + H+ [cytosol] + phosphate [cytosol]

53. Gemcitabine (2,2-difluorodeoxycytidine) Purine nucleoside ABC transporter
   ATP [cytosol] + Gemcitabine [extracellular space] + H2O [cytosol] -> ADP [cytosol] + Gemcitabine [cytosol] + H+ [cytosol] + phosphate [cytosol]

54. 2,2-Difluorodeoxyuridine export
   2,2-Difluorodeoxyuridine [cytosol] -> 2,2-Difluorodeoxyuridine [extracellular space]

55. Deoxyribose transport via ABC system
   ATP [cytosol] + 2-deoxy-D-ribose [extracellular space] + H2O [cytosol] -> ADP [cytosol] + 2-deoxy-D-ribose [cytosol] + H+ [cytosol] + phosphate [cytosol]
   Genes: BATR131_RS15850 and BATR131_RS15860 and BATR131_RS15865 and BATR131_RS15855

56. d_Serine transport via proton symport
   H+ [extracellular space] + D-serine [extracellular space] <-> H+ [cytosol] + D-serine [cytosol]
   Genes: BATR131_RS16725 or BATR131_RS11485

57. ethanesulfonate transport via ABC system
   ATP [cytosol] + ethanesulfonate [extracellular space] + H2O [cytosol] -> ADP [cytosol] + ethanesulfonate [cytosol] + H+ [cytosol] + phosphate [cytosol]
   Genes: BATR131_RS00675 and BATR131_RS00680 and BATR131_RS00685

58. iron (III) transport via ABC system, EC 3.6.3.30
   ATP [cytosol] + Fe3+ [extracellular space] + H2O [cytosol] -> ADP [cytosol] + Fe3+ [cytosol] + H+ [cytosol] + phosphate [cytosol]

59. Ferrichrome transport via ABC module
   ATP [cytosol] + Ferrichrome [extracellular space] + H2O [cytosol] -> ADP [cytosol] + Ferrichrome [cytosol] + H+ [cytosol] + phosphate [cytosol]
   Genes: (BATR131_RS07930 and unknown genes or ((BATR131_RS19620 or BATR131_RS03035) and BATR131_RS19625) or (BATR131_RS03025 or BATR131_RS19630)

60. formate transport in via proton symport
   Formate [extracellular space] + H+ [extracellular space] <-> Formate [cytosol] + H+ [cytosol]
   Genes: BATR131_RS08420

61. D-fructose transport via PEP:Pyr PTS
   D-Fructose [extracellular space] + Phosphoenolpyruvate [cytosol] -> D-Fructose 1-phosphate [cytosol] + Pyruvate [cytosol]
   Genes: BATR131_RS05070 and BATR131_RS05070 and BATR131_RS04830 and BATR131_RS05070 and unknown gene

62. galactarate transport in via proton symport
   D-Galactarate [extracellular space] + H+ [extracellular space] <-> D-Galactarate [cytosol] + H+ [cytosol]
   Genes: BATR131_RS02300

63. Galactitol transport via PEP:Pyr PTS
   galactitol [extracellular space] + Phosphoenolpyruvate [cytosol] -> Galactitol 1-phosphate [cytosol] + Pyruvate [cytosol]
   Genes: unknown gene and BATR131_RS04830 and unknown genes

64. Galactose Transport (Uniport)
   D-Galactose [extracellular space] <-> D-Galactose [cytosol]

65. D-Galactose Transport via Proton Symport
   D-Galactose [extracellular space] + 2 H+ [extracellular space] -> D-Galactose [cytosol] + 2 H+ [cytosol]
   Genes: BATR131_RS16750

66. D-glucosamine transport via PEP:Pyr PTS
   D-Glucosamine [extracellular space] + Phosphoenolpyruvate [cytosol] -> D-Glucosamine 6-phosphate [cytosol] + Pyruvate [cytosol]
   Genes: unknown gene and BATR131_RS04830

67. gbbtn[c] ABC transport
   ATP [cytosol] + gamma-butyrobetaine [extracellular space] + H2O [cytosol] -> ADP [cytosol] + gamma-butyrobetaine [cytosol] + H+ [cytosol] + phosphate [cytosol]
   Genes: unknown gene and BATR131_RS02055 and BATR131_RS02060

68. D-gluconate transport via proton symport, reversible
   D-gluconate [extracellular space] + H+ [extracellular space] <-> D-gluconate [cytosol] + H+ [cytosol]
   Genes: BATR131_RS11515

69. glucarate transport in via proton symport
   D-glucarate(2-) [extracellular space] + H+ [extracellular space] <-> D-glucarate(2-) [cytosol] + H+ [cytosol]
   Genes: BATR131_RS02300

70. D-glucose transport via ABC system, EC 3.6.3.17
   ATP [cytosol] + D-glucose [extracellular space] + H2O [cytosol] -> ADP [cytosol] + D-glucose [cytosol] + H+ [cytosol] + phosphate [cytosol]
   Genes: BATR131_RS07580 or BATR131_RS12130

71. D-glucose transport via PEP:Pyr PTS
   D-glucose [extracellular space] + Phosphoenolpyruvate [cytosol] -> D-Glucose 6-phosphate [cytosol] + Pyruvate [cytosol]
   Genes: ((BATR131_RS04820 or BATR131_RS10680 or BATR131_RS02365) and (BATR131_RS04820 or BATR131_RS02365) and (BATR131_RS02365 or BATR131_RS04820)) or (BATR131_RS04830 and (BATR131_RS04820 or BATR131_RS02365 or BATR131_RS10680) and (BATR131_RS02365 or BATR131_RS04820) and (BATR131_RS02365 or BATR131_RS04820) and unknown gene) or (BATR131_RS15125 and BATR131_RS15125)

72. D-glucose transport in via proton symport
   D-glucose [extracellular space] + H+ [extracellular space] -> D-glucose [cytosol] + H+ [cytosol]
   Genes: BATR131_RS15795

73. Transport of L-Glutamine  via Sodium Symport, Reversible
   L-glutamine [extracellular space] + Sodium [extracellular space] -> L-glutamine [cytosol] + Sodium [cytosol]
   Genes: BATR131_RS02330

74. L-glutamate transport via proton symport, reversible
   L-glutamate [extracellular space] + H+ [extracellular space] <-> L-glutamate [cytosol] + H+ [cytosol]
   Genes: BATR131_RS02370 or BATR131_RS02975

75. Glycyl-L-asparagine transport via ABC system
   ATP [cytosol] + Glycyl-L-asparagine [extracellular space] + H2O [cytosol] -> ADP [cytosol] + Glycyl-L-asparagine [cytosol] + H+ [cytosol] + phosphate [cytosol]
   Genes: (BATR131_RS04335 or BATR131_RS03570 or BATR131_RS03520) or (BATR131_RS03535 or BATR131_RS03560 or BATR131_RS04305) or (BATR131_RS04310 or BATR131_RS03565) or (BATR131_RS03525 or BATR131_RS04315 or BATR131_RS03550)

76. Glycyl-L-aspartate transport via ABC system
   ATP [cytosol] + Glycyl-L-aspartate [extracellular space] + H2O [cytosol] -> ADP [cytosol] + Glycyl-L-aspartate [cytosol] + H+ [cytosol] + phosphate [cytosol]
   Genes: (BATR131_RS03570 or BATR131_RS03520 or BATR131_RS04335) or (BATR131_RS03535 or BATR131_RS03560 or BATR131_RS04305) or (BATR131_RS04310 or BATR131_RS03565) or (BATR131_RS03550 or BATR131_RS03525 or BATR131_RS04315)

77. Glycine betaine transport via ABC system
   ATP [cytosol] + glycine betaine [extracellular space] + H2O [cytosol] -> ADP [cytosol] + glycine betaine [cytosol] + H+ [cytosol] + phosphate [cytosol]
   Genes: (unknown gene and BATR131_RS02060 and BATR131_RS02055) or BATR131_RS00080 or BATR131_RS00075 or BATR131_RS02060

78. Glycine betaine transport via proton symport, reversible
   glycine betaine [extracellular space] + H+ [extracellular space] <-> glycine betaine [cytosol] + H+ [cytosol]
   Genes: BATR131_RS01330

79. glycerol-3-phosphate transport in via proton symport irreversible
   Glycerol 3-phosphate [extracellular space] + H+ [extracellular space] -> Glycerol 3-phosphate [cytosol] + H+ [cytosol]
   Genes: BATR131_RS02505 or WP_003327909.1

80. Gly-Cys ABC transporter
   ATP [cytosol] + Gly-Cys [extracellular space] + H2O [cytosol] -> ADP [cytosol] + Gly-Cys [cytosol] + H+ [cytosol] + phosphate [cytosol]
   Genes: (BATR131_RS04335 or BATR131_RS03570 or BATR131_RS03520) or (BATR131_RS03535 or BATR131_RS04305 or BATR131_RS03560) or (BATR131_RS04310 or BATR131_RS03565) or (BATR131_RS03550 or BATR131_RS04315 or BATR131_RS03525)

81. Glycerol Transport via Channel
   Glycerol [cytosol] <-> Glycerol [extracellular space]
   Genes: BATR131_RS00455

82. Glycyl-L-glutamine transport via ABC system
   ATP [cytosol] + Glycyl-L-glutamine [extracellular space] + H2O [cytosol] -> ADP [cytosol] + Glycyl-L-glutamine [cytosol] + H+ [cytosol] + phosphate [cytosol]
   Genes: (BATR131_RS03520 or BATR131_RS03570 or BATR131_RS04335) or (BATR131_RS03560 or BATR131_RS04305 or BATR131_RS03535) or (BATR131_RS04310 or BATR131_RS03565) or (BATR131_RS03550 or BATR131_RS04315 or BATR131_RS03525)

83. Glycyl-L-glutamate transport via ABC system
   ATP [cytosol] + Glycyl-L-glutamate [extracellular space] + H2O [cytosol] -> ADP [cytosol] + Glycyl-L-glutamate [cytosol] + H+ [cytosol] + phosphate [cytosol]
   Genes: (BATR131_RS04335 or BATR131_RS03520 or BATR131_RS03570) or (BATR131_RS04305 or BATR131_RS03560 or BATR131_RS03535) or (BATR131_RS04310 or BATR131_RS03565) or (BATR131_RS03550 or BATR131_RS03525 or BATR131_RS04315)

84. Transport of Glycylleucine by the Apical Pept1 Amino Acid Transporters
   Glycylleucine [extracellular space] + H+ [extracellular space] -> Glycylleucine [cytosol] + H+ [cytosol]
   Genes: (BATR131_RS03570 or BATR131_RS03520 or BATR131_RS04335) or (BATR131_RS04305 or BATR131_RS03560 or BATR131_RS03535) or (BATR131_RS03565 or BATR131_RS04310) or (BATR131_RS04315 or BATR131_RS03525 or BATR131_RS03550)

85. Glycyl-L-methionine transport via ABC system
   ATP [cytosol] + Glycyl-L-methionine [extracellular space] + H2O [cytosol] -> ADP [cytosol] + Glycyl-L-methionine [cytosol] + H+ [cytosol] + phosphate [cytosol]
   Genes: (BATR131_RS04335 or BATR131_RS03570 or BATR131_RS03520) or (BATR131_RS03535 or BATR131_RS04305 or BATR131_RS03560) or (BATR131_RS03565 or BATR131_RS04310) or (BATR131_RS03550 or BATR131_RS03525 or BATR131_RS04315)

86. Glycyl-L-phenylalanine transport via ABC system
   ATP [cytosol] + Glycylphenylalanine [extracellular space] + H2O [cytosol] -> ADP [cytosol] + Glycylphenylalanine [cytosol] + H+ [cytosol] + phosphate [cytosol]
   Genes: (BATR131_RS03520 or BATR131_RS03570 or BATR131_RS04335) or (BATR131_RS03560 or BATR131_RS04305 or BATR131_RS03535) or (BATR131_RS04310 or BATR131_RS03565) or (BATR131_RS03550 or BATR131_RS03525 or BATR131_RS04315)

87. Glycyl-L-proline transport via ABC system
   ATP [cytosol] + Glycylproline [extracellular space] + H2O [cytosol] -> ADP [cytosol] + Glycylproline [cytosol] + H+ [cytosol] + phosphate [cytosol]
   Genes: (BATR131_RS04335 or BATR131_RS03520 or BATR131_RS03570) or (BATR131_RS04305 or BATR131_RS03560 or BATR131_RS03535) or (BATR131_RS04310 or BATR131_RS03565) or (BATR131_RS03550 or BATR131_RS04315 or BATR131_RS03525)

88. Glycyl-L-tyrosine transport via ABC system
   ATP [cytosol] + Glycyl-L-tyrosine [extracellular space] + H2O [cytosol] -> ADP [cytosol] + Glycyl-L-tyrosine [cytosol] + H+ [cytosol] + phosphate [cytosol]
   Genes: (BATR131_RS04335 or BATR131_RS03520 or BATR131_RS03570) or (BATR131_RS03560 or BATR131_RS04305 or BATR131_RS03535) or (BATR131_RS04310 or BATR131_RS03565) or (BATR131_RS04315 or BATR131_RS03525 or BATR131_RS03550)